AGORA2 Clostridioides difficile QCD 66c26: Methionine and cysteine metabolism
Organism: Clostridioides difficile QCD 66c26
22 reactions and 32 genes.

- 3-Sulfino-L-alanine + Water + Nicotinamide adenine dinucleotide <-> 3-Sulfinopyruvate + Nicotinamide adenine dinucleotide - reduced + Ammonium in the cytosol. 3-Sulfinoalanine:NAD+ Oxidoreductase, encoded by QAC_RS0202345.
- S-Adenosyl-L-homocysteine + Water <-> Adenosine + L-homocysteine in the cytosol. Adenosylhomocysteinase (EC 3.3.1.1), encoded by QAC_RS0206990 or WP_009889225.1.
- O-Acetyl-L-homoserine + Reduced thioredoxin + thiosulfate(2-) <-> Acetate + proton + L-homocysteine + Sulfite + Oxidized thioredoxin in the cytosol. O-Acetyl-L-homoserine acetate-lyase (EC 2.5.1.49), encoded by QAC_RS0209425.
- O-Acetyl-L-serine + Reduced thioredoxin + thiosulfate(2-) <-> Acetate + L-cysteine + proton + Sulfite + Oxidized thioredoxin in the cytosol. cysteine synthase (Thiosulfate) (EC 2.5.1.47), encoded by cysK [WP_003436514.1] or QAC_RS0208610 or QAC_RS0208245 or KNZ77_RS08190 [WP_004454499.1].
- L-cysteine + Water -> Hydrogen sulfide + Ammonium + Pyruvate in the cytosol. Cysteine Desulfhydrase (EC 4.4.1.1), encoded by QAC_RS0213815 or QAC_RS0213610 or QAC_RS0209730 or WP_032508336.1 or WP_009890930.1.
- O-Acetyl-L-serine + Hydrogen sulfide -> Acetate + L-cysteine + proton in the cytosol. cysteine synthase (EC 2.5.1.47), encoded by 455631.3.3447_5.peg.
- Hydrogen sulfide + O-Succinyl-L-homoserine -> proton + L-homocysteine + Succinate in the cytosol. O-succinylhomoserine lyase (H2S), irreversible (EC 4.2.99.9), encoded by QAC_RS0209425.
- L-homocysteine + L-serine -> L-cystathionine + Water in the cytosol. Cystathionine Beta-Synthase (EC 4.2.1.22), encoded by 455631.3.3447_5.peg.
- 5-Methyltetrahydrofolate + L-homocysteine -> proton + L-methionine + 5,6,7,8-Tetrahydrofolate in the cytosol. Methionine Synthase (EC 2.1.1.13), encoded by 455631.3.1754.peg or 455631.3.3589.peg.
- ATP + Water + L-methionine -> S-Adenosyl-L-methionine + hydrogenphosphate + Diphosphate in the cytosol. Methionine Adenosyltransferase (EC 2.5.1.6), encoded by QAC_RS0200980.
- 3 S-Adenosyl-L-methionine <-> 3 5-Methylthioadenosine + 4 proton + Nicotianamine in the cytosol. S-adenosyl-L-methionine:S-adenosyl-L-methionine 3-amino-3-carboxypropyltransferase, encoded by QAC_RS0208245 or KNZ77_RS08190 [WP_004454499.1] or cysK [WP_003436514.1] or QAC_RS0208610.
- Water + L-methionine -> 2-Oxobutanoate + Methanethiol + Ammonium in the cytosol. methionine g lyase (EC 4.4.1.11), no gene assigned.
- L-Methionine Sulfoxide + Reduced thioredoxin <-> Water + L-methionine + Oxidized thioredoxin in the cytosol. L-methionine-S-oxide reductase, reversible (EC 1.8.4.13, 1.8.4.14), encoded by QAC_RS0210965.
- 3-Sulfolactate <-> proton + Pyruvate + Sulfite in the cytosol. 3-sulfolactate bisulfite-lyase, encoded by KNZ77_RS05530 [WP_003419037.1] or QAC_RS0205435.
- 3-mercaptopyruvate + Sulfite -> Pyruvate + thiosulfate(2-) in the cytosol. 3-Mercaptopyruvate:Cyanide Sulfurtransferase (EC 2.8.1.2), encoded by QAC_RS0201855.
- S-Adenosyl-L-homocysteine + Water <-> Adenine + S-Ribosyl-L-homocysteine in the cytosol. S-adenosylhomocysteine nucleosidase reversible (EC 3.2.2.9), encoded by (QAC_RS0212985 or QAC_RS0213160) and (QAC_RS0213160 or QAC_RS0212985).
- S-Ribosyl-L-homocysteine -> 4,5-dihydroxy-2,3-pentanedione + L-homocysteine in the cytosol. S-ribosylhomocysteine cleavage enzyme (EC 4.4.1.21), encoded by QAC_RS0218360 or KNZ77_RS18130 [WP_003422312.1].
- Acetyl-CoA + L-homoserine <-> O-Acetyl-L-homoserine + Coenzyme A in the cytosol. homoserine O-trans-acetylase (EC 2.3.1.31), encoded by 455631.3.3685.peg.
- 3-Mercaptolactate + Nicotinamide adenine dinucleotide <-> proton + 3-mercaptopyruvate + Nicotinamide adenine dinucleotide - reduced in the cytosol. 3-Mercaptolactate:NAD+ Oxidoreductase (EC 1.1.1.27), encoded by WP_009890325.1 or QAC_RS0210955.
- hydrogen cyanide + 3-mercaptopyruvate -> proton + Pyruvate + thiocyanate in the cytosol. 3-Mercaptopyruvate Sulfurtransferase (EC 2.8.1.2), encoded by QAC_RS0201855.
- Acetyl-CoA + L-serine -> O-Acetyl-L-serine + Coenzyme A in the cytosol. Serine acetyltransferase (EC 2.3.1.30), encoded by 455631.3.1354_3.peg or 455631.3.3448_1.peg.
- L-serine -> Ammonium + Pyruvate in the cytosol. L-Serine Ammonia-Lyase Ec:4.3.1.17, encoded by KNZ77_RS16015 [WP_003422058.1] or (QAC_RS0216290 and QAC_RS0216290).